A KEGG organism pathway
Organism: Chlamydia trachomatis L2b/Ams4 (Prokaryotes > Bacteria > Chlamydiota > Chlamydia)
The steps and any description are KEGG's general ones. This genome's genes are matched to them by orthology.

Reaction sequence 1
1. beta-D-Glucose 6-phosphate <=> D-Glucono-1,5-lactone 6-phosphate. beta-D-Glucose 6-phosphate + NADP+ <=> D-Glucono-1,5-lactone 6-phosphate + NADPH + H+ (R02736, EC 1.1.1.363, 1.1.1.49). Catalysed by glucose-6-phosphate 1-dehydrogenase: L2BAMS4_00187. Alternatively: beta-D-Glucose 6-phosphate + NAD+ <=> D-Glucono-1,5-lactone 6-phosphate + NADH + H+ (R10907, EC 1.1.1.363). Catalysed by glucose-6-phosphate 1-dehydrogenase: L2BAMS4_00187.
2. D-Glucono-1,5-lactone 6-phosphate <=> 6-Phospho-D-gluconate. D-Glucono-1,5-lactone 6-phosphate + H2O <=> 6-Phospho-D-gluconate (R02035, EC 3.1.1.31). Catalysed by 6-phosphogluconolactonase: L2BAMS4_00188.
3. 6-Phospho-D-gluconate <=> D-Ribulose 5-phosphate. 6-Phospho-D-gluconate + NADP+ <=> D-Ribulose 5-phosphate + CO2 + NADPH + H+ (R01528, EC 1.1.1.44). Catalysed by 6-phosphogluconate dehydrogenase: L2BAMS4_00066. Alternatively: 6-Phospho-D-gluconate + NAD+ <=> D-Ribulose 5-phosphate + CO2 + NADH + H+ (R10221, EC 1.1.1.343). Catalysed by 6-phosphogluconate dehydrogenase: L2BAMS4_00066.
4. D-Ribulose 5-phosphate <=> D-Xylulose 5-phosphate (R01529, EC 5.1.3.1). Catalysed by ribulose-phosphate 3-epimerase: L2BAMS4_00123.
5. From the product of step 3: D-Ribulose 5-phosphate <=> D-Ribose 5-phosphate. D-Ribose 5-phosphate <=> D-Ribulose 5-phosphate (R01056, EC 5.3.1.6). Catalysed by ribose 5-phosphate isomerase A: L2BAMS4_00217.
6. D-Ribose 5-phosphate + D-Xylulose 5-phosphate <=> Sedoheptulose 7-phosphate + D-Glyceraldehyde 3-phosphate. Sedoheptulose 7-phosphate + D-Glyceraldehyde 3-phosphate <=> D-Ribose 5-phosphate + D-Xylulose 5-phosphate (R01641, EC 2.2.1.1). Catalysed by transketolase: L2BAMS4_00797.
7. Sedoheptulose 7-phosphate + D-Glyceraldehyde 3-phosphate <=> D-Erythrose 4-phosphate + D-Fructose 6-phosphate (R08575, EC 2.2.1.2). Catalysed by transaldolase: L2BAMS4_00319.
8. D-Erythrose 4-phosphate + D-Xylulose 5-phosphate <=> D-Fructose 6-phosphate + D-Glyceraldehyde 3-phosphate. D-Fructose 6-phosphate + D-Glyceraldehyde 3-phosphate <=> D-Erythrose 4-phosphate + D-Xylulose 5-phosphate (R01067, EC 2.2.1.1). Catalysed by transketolase: L2BAMS4_00797.
9. D-Fructose 6-phosphate <=> alpha-D-Glucose 6-phosphate. alpha-D-Glucose 6-phosphate <=> D-Fructose 6-phosphate (R13199, EC 5.3.1.9). Catalysed by glucose-6-phosphate isomerase: L2BAMS4_00392.
10. alpha-D-Glucose 6-phosphate <=> beta-D-Glucose 6-phosphate (R02739, EC 5.3.1.9). Catalysed by glucose-6-phosphate isomerase: L2BAMS4_00392.

Reaction sequence 2 (genes listed for only part of it)
1. CO2 + D-Ribulose 1,5-bisphosphate <=> 3-Phospho-D-glycerate. Reaction R00024. No gene is listed for this step.
2. 3-Phospho-D-glycerate <=> 3-Phospho-D-glyceroyl phosphate. ATP + 3-Phospho-D-glycerate <=> ADP + 3-Phospho-D-glyceroyl phosphate (R01512, EC 2.7.2.3). Catalysed by phosphoglycerate kinase: L2BAMS4_00732.
3. 3-Phospho-D-glyceroyl phosphate <=> D-Glyceraldehyde 3-phosphate. D-Glyceraldehyde 3-phosphate + Orthophosphate + NAD+ <=> 3-Phospho-D-glyceroyl phosphate + NADH + H+ (R01061, EC 1.2.1.12). Catalysed by glyceraldehyde 3-phosphate dehydrogenase (phosphorylating): L2BAMS4_00532.
4. D-Glyceraldehyde 3-phosphate <=> Glycerone phosphate (R01015, EC 5.3.1.1). Catalysed by triosephosphate isomerase (TIM): L2BAMS4_00338.
5. D-Glyceraldehyde 3-phosphate + Glycerone phosphate <=> D-Fructose 1,6-bisphosphate. D-Fructose 1,6-bisphosphate <=> Glycerone phosphate + D-Glyceraldehyde 3-phosphate (R01068, EC 4.1.2.13). Catalysed by fructose-bisphosphate aldolase, class I: L2BAMS4_00219.
6. D-Fructose 1,6-bisphosphate <=> D-Fructose 6-phosphate. Reaction R00762. No gene is listed for this step.
7. D-Fructose 6-phosphate + D-Glyceraldehyde 3-phosphate <=> D-Erythrose 4-phosphate + D-Xylulose 5-phosphate. Reaction R01067 (L2BAMS4_00797), as in step 8 of reaction sequence 1.
8. D-Erythrose 4-phosphate + Glycerone phosphate <=> Sedoheptulose 1,7-bisphosphate. Sedoheptulose 1,7-bisphosphate <=> Glycerone phosphate + D-Erythrose 4-phosphate (R01829, EC 4.1.2.13). Catalysed by fructose-bisphosphate aldolase, class I: L2BAMS4_00219.
9. From the product of step 7: D-Erythrose 4-phosphate + D-Fructose 6-phosphate <=> Sedoheptulose 7-phosphate + D-Glyceraldehyde 3-phosphate. Reaction R08575 (L2BAMS4_00319), as in step 7 of reaction sequence 1.
10. From the product of step 8: Sedoheptulose 1,7-bisphosphate <=> Sedoheptulose 7-phosphate. Reaction R01845. No gene is listed for this step.
11. Sedoheptulose 7-phosphate + D-Glyceraldehyde 3-phosphate <=> D-Ribose 5-phosphate + D-Xylulose 5-phosphate. Reaction R01641 (L2BAMS4_00797), as in step 6 of reaction sequence 1.
12. D-Ribose 5-phosphate <=> D-Ribulose 5-phosphate. Reaction R01056 (L2BAMS4_00217), as in step 5 of reaction sequence 1.
13. From the product of step 11: D-Xylulose 5-phosphate <=> D-Ribulose 5-phosphate. Reaction R01529 (L2BAMS4_00123), as in step 4 of reaction sequence 1.
14. D-Ribulose 5-phosphate <=> D-Ribulose 1,5-bisphosphate. Reaction R01523. No gene is listed for this step.

Further reactions
  Acetyl-CoA <=> Malonyl-CoA. ATP + Acetyl-CoA + HCO3- <=> ADP + Orthophosphate + Malonyl-CoA (R00742, EC 6.4.1.2). Catalysed by acetyl-CoA carboxylase, biotin carboxylase subunit: L2BAMS4_00126; acetyl-CoA carboxylase carboxyl transferase subunit alpha: L2BAMS4_00271; acetyl-CoA carboxylase carboxyl transferase subunit beta: L2BAMS4_00299; acetyl-CoA carboxylase biotin carboxyl carrier protein: L2BAMS4_00125.
  Succinate <=> Fumarate. Quinone + Succinate <=> Hydroquinone + Fumarate (R02164, EC 1.3.5.1). Catalysed by succinate dehydrogenase flavoprotein subunit: L2BAMS4_00620; succinate dehydrogenase iron-sulfur subunit: L2BAMS4_00619; succinate dehydrogenase cytochrome b subunit: L2BAMS4_00621.
  Fumarate <=> (S)-Malate. (S)-Malate <=> Fumarate + H2O (R01082, EC 4.2.1.2). Catalysed by fumarate hydratase, class II: L2BAMS4_00912.
  Oxaloacetate <=> (S)-Malate. (S)-Malate + NAD+ <=> Oxaloacetate + NADH + H+ (R00342, EC 1.1.1.37). Catalysed by malate dehydrogenase: L2BAMS4_00390.
  Succinate <=> Succinyl-CoA. ATP + Succinate + CoA <=> ADP + Orthophosphate + Succinyl-CoA (R00405, EC 6.2.1.5). Catalysed by succinyl-CoA synthetase alpha subunit: L2BAMS4_00875; succinyl-CoA synthetase beta subunit: L2BAMS4_00874.
  Glycine <=> L-Serine. 5,10-Methylenetetrahydrofolate + Glycine + H2O <=> Tetrahydrofolate + L-Serine (R00945, EC 2.1.2.1). Catalysed by glycine hydroxymethyltransferase: L2BAMS4_00451.
  2-Phospho-D-glycerate <=> Phosphoenolpyruvate. 2-Phospho-D-glycerate <=> Phosphoenolpyruvate + H2O (R00658, EC 4.2.1.11). Catalysed by enolase 1/2/3: L2BAMS4_00615.
  10-Formyltetrahydrofolate <=> 5,10-Methenyltetrahydrofolate. 5,10-Methenyltetrahydrofolate + H2O <=> 10-Formyltetrahydrofolate + H+ (R01655, EC 3.5.4.9). Catalysed by methylenetetrahydrofolate dehydrogenase (NADP+) / methenyltetrahydrofolate cyclohydrolase: L2BAMS4_00081.
  5,10-Methenyltetrahydrofolate <=> 5,10-Methylenetetrahydrofolate. 5,10-Methylenetetrahydrofolate + NADP+ <=> 5,10-Methenyltetrahydrofolate + NADPH (R01220, EC 1.5.1.5). Catalysed by methylenetetrahydrofolate dehydrogenase (NADP+) / methenyltetrahydrofolate cyclohydrolase: L2BAMS4_00081.
  (2R)-3-Sulfolactate <=> 3-Sulfopyruvate. (2R)-3-Sulfolactate + NAD+ <=> 3-Sulfopyruvate + NADH + H+ (R07136, EC 1.1.1.37). Catalysed by malate dehydrogenase: L2BAMS4_00390.
  L-Aspartate <=> 4-Phospho-L-aspartate. ATP + L-Aspartate <=> ADP + 4-Phospho-L-aspartate (R00480, EC 2.7.2.4). Catalysed by aspartate kinase: L2BAMS4_00376.
  4-Phospho-L-aspartate <=> L-Aspartate 4-semialdehyde. L-Aspartate 4-semialdehyde + Orthophosphate + NADP+ <=> 4-Phospho-L-aspartate + NADPH + H+ (R02291, EC 1.2.1.11). Catalysed by aspartate-semialdehyde dehydrogenase: L2BAMS4_00377.
  D-Fructose 6-phosphate <=> D-Fructose 1,6-bisphosphate. ATP + D-Fructose 6-phosphate <=> ADP + D-Fructose 1,6-bisphosphate (R00756, EC 2.7.1.11). Catalysed by 6-phosphofructokinase 1: L2BAMS4_00207.
  Sulfite <=> Hydrogen sulfide. Hydrogen sulfide + 3 NADP+ + 3 H2O <=> Sulfite + 3 NADPH + 3 H+ (R00858, EC 1.8.1.2). Catalysed by sulfite reductase (NADPH) flavoprotein alpha-component: L2BAMS4_00454.
  Pyruvate <=> Phosphoenolpyruvate. ATP + Pyruvate <=> ADP + Phosphoenolpyruvate (R00200, EC 2.7.1.40). Catalysed by pyruvate kinase: L2BAMS4_00343.
  Pyruvate <=> Acetyl-CoA. Pyruvate + CoA + NAD+ <=> Acetyl-CoA + CO2 + NADH + H+ (R00209, EC 1.2.1.104). Catalysed by pyruvate dehydrogenase E1 component subunit alpha: L2BAMS4_00251; pyruvate dehydrogenase E1 component subunit beta: L2BAMS4_00252; dihydrolipoyl dehydrogenase: L2BAMS4_00585; pyruvate dehydrogenase E2 component (dihydrolipoyllysine-residue acetyltransferase): L2BAMS4_00253.
  Oxaloacetate <=> Phosphoenolpyruvate. GTP + Oxaloacetate <=> GDP + Phosphoenolpyruvate + CO2 (R00431, EC 4.1.1.32). Catalysed by phosphoenolpyruvate carboxykinase (GTP): L2BAMS4_00750.
  Oxaloacetate <=> Phosphoenolpyruvate. ITP + Oxaloacetate <=> IDP + Phosphoenolpyruvate + CO2 (R00726, EC 4.1.1.32). Catalysed by phosphoenolpyruvate carboxykinase (GTP): L2BAMS4_00750.
  2-Oxoglutarate <=> Succinyl-CoA. 2-Oxoglutarate + CoA + NAD+ <=> Succinyl-CoA + CO2 + NADH + H+ (R08549, EC 1.2.1.105). Catalysed by 2-oxoglutarate dehydrogenase E1 component: L2BAMS4_00056; dihydrolipoyl dehydrogenase: L2BAMS4_00585; 2-oxoglutarate dehydrogenase E2 component (dihydrolipoamide succinyltransferase): L2BAMS4_00057, L2BAMS4_00415.
  L-Glutamate <=> L-Glutamyl-tRNA(Glu). tRNA(Glu) + L-Glutamate + ATP <=> L-Glutamyl-tRNA(Glu) + Diphosphate + AMP (R05578, EC 6.1.1.17). Catalysed by glutamyl-tRNA synthetase: L2BAMS4_00465.
  L-Glutamyl-tRNA(Glu) <=> (S)-4-Amino-5-oxopentanoate. L-Glutamyl-tRNA(Glu) + NADPH + H+ <=> (S)-4-Amino-5-oxopentanoate + tRNA(Glu) + NADP+ (R04109, EC 1.2.1.70). Catalysed by glutamyl-tRNA reductase: L2BAMS4_00697.
  (S)-4-Amino-5-oxopentanoate <=> 5-Aminolevulinate. 5-Aminolevulinate <=> (S)-4-Amino-5-oxopentanoate (R02272, EC 5.4.3.8). Catalysed by glutamate-1-semialdehyde 2,1-aminomutase: L2BAMS4_00214.
  5-Aminolevulinate <=> Porphobilinogen. 2 5-Aminolevulinate <=> Porphobilinogen + 2 H2O (R00036, EC 4.2.1.24). Catalysed by porphobilinogen synthase: L2BAMS4_00665.
  Porphobilinogen <=> Hydroxymethylbilane. 4 Porphobilinogen + H2O <=> Hydroxymethylbilane + 4 Ammonia (R00084, EC 2.5.1.61). Catalysed by hydroxymethylbilane synthase: L2BAMS4_00305.
  Hydroxymethylbilane <=> Uroporphyrinogen III. Hydroxymethylbilane <=> Uroporphyrinogen III + H2O (R03165, EC 4.2.1.75). Catalysed by uroporphyrinogen-III synthase: L2BAMS4_00452.
  D-Fructose 6-phosphate <=> D-Fructose 1,6-bisphosphate. Diphosphate + D-Fructose 6-phosphate <=> Orthophosphate + D-Fructose 1,6-bisphosphate (R00764, EC 2.7.1.90). Catalysed by diphosphate-dependent phosphofructokinase: L2BAMS4_00209.
  L-Serine <=> 5,10-Methylenetetrahydromethanopterin. L-Serine + 5,6,7,8-Tetrahydromethanopterin <=> 5,10-Methylenetetrahydromethanopterin + Glycine + H2O (R09099, EC 2.1.2.1). Catalysed by glycine hydroxymethyltransferase: L2BAMS4_00451.
  2-Phospho-D-glycerate <=> 3-Phospho-D-glycerate (R01518, EC 5.4.2.11). Catalysed by 2,3-bisphosphoglycerate-dependent phosphoglycerate mutase: L2BAMS4_00762.
  alpha-D-Glucose 6-phosphate <=> beta-D-Fructose 6-phosphate (R02740, EC 5.3.1.9). Catalysed by glucose-6-phosphate isomerase: L2BAMS4_00392.
  4-Hydroxybenzoate <=> Phenol. 4-Hydroxybenzoate <=> Phenol + CO2 (R01238, EC 4.1.1.61). Catalysed by flavin prenyltransferase: L2BAMS4_00224; 4-hydroxybenzoate decarboxylase subunit C: L2BAMS4_00086.
  L-Aspartate 4-semialdehyde <=> (2S,4S)-4-Hydroxy-2,3,4,5-tetrahydrodipicolinate. L-Aspartate 4-semialdehyde + Pyruvate <=> (2S,4S)-4-Hydroxy-2,3,4,5-tetrahydrodipicolinate + H2O (R10147, EC 4.3.3.7). Catalysed by 4-hydroxy-tetrahydrodipicolinate synthase: L2BAMS4_00375.
  3'-Phosphoadenylyl sulfate <=> Adenylyl sulfate. 3'-Phosphoadenylyl sulfate + H2O <=> Adenylyl sulfate + Orthophosphate (R00508, EC 3.1.3.7). Catalysed by 3'(2'), 5'-bisphosphate nucleotidase: L2BAMS4_00822.
  D-Fructose 1-phosphate <=> Glycerone phosphate. D-Fructose 1-phosphate <=> Glycerone phosphate + D-Glyceraldehyde (R02568, EC 4.1.2.13). Catalysed by fructose-bisphosphate aldolase, class I: L2BAMS4_00219.
  LL-2,6-Diaminoheptanedioate <=> meso-2,6-Diaminoheptanedioate (R02735, EC 5.1.1.7). Catalysed by diaminopimelate epimerase: L2BAMS4_00449.
  2,3,4,5-Tetrahydrodipicolinate <=> (2S,4S)-4-Hydroxy-2,3,4,5-tetrahydrodipicolinate. 2,3,4,5-Tetrahydrodipicolinate + NAD+ + H2O <=> (2S,4S)-4-Hydroxy-2,3,4,5-tetrahydrodipicolinate + NADH + H+ (R04198, EC 1.17.1.8). Catalysed by 4-hydroxy-tetrahydrodipicolinate reductase: L2BAMS4_00378.
  2,3,4,5-Tetrahydrodipicolinate <=> (2S,4S)-4-Hydroxy-2,3,4,5-tetrahydrodipicolinate. 2,3,4,5-Tetrahydrodipicolinate + NADP+ + H2O <=> (2S,4S)-4-Hydroxy-2,3,4,5-tetrahydrodipicolinate + NADPH + H+ (R04199, EC 1.17.1.8). Catalysed by 4-hydroxy-tetrahydrodipicolinate reductase: L2BAMS4_00378.

This pathway is Microbial metabolism in diverse environments - Chlamydia trachomatis L2b/Ams4.
KEGG pathway ctls01120
Class: Pathway map

Modules complete in this genome
  Pentose phosphate pathway (Pentose phosphate cycle) (M00004)
  Pentose phosphate pathway, oxidative phase, glucose-6P => ribulose-5P (M00006)
  Pentose phosphate pathway, non-oxidative phase, fructose-6P => ribose-5P (M00007)
